Terpenoid backbone biosynthesis in Prevotella sp. CAG:732
Subsystem of 1262934.0 (lanl/friendlyNets), a genome-scale metabolic model of Prevotella sp. CAG:732. It holds 13 reactions and 7 genes.
The model file names no subsystems; reactions are grouped by the subsystem or pathway that their identifiers have in BiGG, VMH, KEGG or MetaCyc, so a group may be only a fragment of its pathway.

1. 1-Deoxy-D-xylulose-5-phosphate isomeroreductase (rxn03958_c0), EC 1.1.1.267
   2-C-methyl-D-erythritol4-phosphate + NADP <-> 1-deoxy-D-xylulose5-phosphate + NADPH + H+  (cytosol)
   Genes: CDD20405.1

2. CTP: 2-C-Methyl-D-erythritol 4-phosphate cytidylyltransferase (rxn03907_c0), EC 2.7.7.60
   CTP + 2-C-methyl-D-erythritol4-phosphate -> PPi + 4--cytidine5-diphospho-2-C-methyl-D-erythritol  (cytosol)
   Genes: CDD20411.1

3. ATP:4-(Cytidine 5'-diphospho)-2-C-methyl-D-erythritol 2-phosphotransferase (rxn03908_c0), EC 2.7.1.148
   4--cytidine5-diphospho-2-C-methyl-D-erythritol + ATP -> ADP + H+ + 2-phospho-4--cytidine5-diphospho-2-C-methyl-D-erythritol  (cytosol)
   Genes: CDD20336.1

4. 2-Phospho-4-(cytidine 5'-diphospho)-2-C-methyl-D-erythritol CMP-lyase (cyclizing) (rxn03910_c0), EC 4.6.1.12
   2-phospho-4--cytidine5-diphospho-2-C-methyl-D-erythritol <-> 2-C-methyl-D-erythritol2-4-cyclodiphosphate + CMP  (cytosol)
   Genes: CDD18656.1

5. (E)-4-hydroxy-3-methylbut-2-en-1-yl-diphosphate:oxidized ferredoxinoxidoreductase (hydrating) (rxn14070_c0), EC 1.17.7.1
   2 H+ + 2-C-methyl-D-erythritol2-4-cyclodiphosphate + 2 Reducedferredoxin -> H2O + 1-Hydroxy-2-methyl-2-butenyl 4-diphosphate + 2 Oxidizedferredoxin  (cytosol)

6. 1-hydroxy-2-methyl-2-(E)-butenyl 4-diphosphate reductase (dmpp) (rxn08352_c0), EC 1.17.1.2
   1-Hydroxy-2-methyl-2-butenyl 4-diphosphate + NADH + H+ -> H2O + NAD + DMAPP  (cytosol)
   Genes: CDD19620.1

7. Isopentenyl-diphosphate delta3-delta2-isomerase (rxn00830_c0), EC 5.3.3.2
   Isopentenyldiphosphate <-> DMAPP  (cytosol)
   Genes: CDD20357.1

8. Dimethylallyl-diphosphate:isopentenyl-diphosphate (rxn01213_c0), EC 2.5.1.1
   Isopentenyldiphosphate + DMAPP -> Geranyldiphosphate + PPi + H+  (cytosol)

9. Geranyl-diphosphate:isopentenyl-diphosphate geranyltrans-transferase (rxn01466_c0), EC 2.5.1.10
   Isopentenyldiphosphate + Geranyldiphosphate -> PPi + H+ + Farnesyldiphosphate  (cytosol)

10. trans,trans-Farnesyl-diphosphate:isopentenyl-diphosphate farnesyltranstransferase (rxn01486_c0), EC 2.5.1.29
   Isopentenyldiphosphate + Farnesyldiphosphate -> Geranylgeranyl diphosphate + PPi + H+  (cytosol)
   Genes: CDD19613.1

11. (2E,6E)-farnesyl-diphosphate:isopentenyl-diphosphate farnesyltranstransferase (adding 4 isopentenyl units) (rxn16108_c0), EC 2.5.1.30
   4 Isopentenyldiphosphate + Farnesyldiphosphate -> 4 PPi + 4 H+ + all-trans-Heptaprenyl diphosphate  (cytosol)

12. isopentenyl-diphosphate:NAD(P)+ oxidoreductase (rxn04113_c0), EC 1.17.1.2
   NADPH + H+ + 1-Hydroxy-2-methyl-2-butenyl 4-diphosphate -> H2O + NADP + Isopentenyldiphosphate  (cytosol)
   Genes: CDD19620.1

13. (2E,6E)-farnesyl-diphosphate:isopentenyl-diphosphate cistransferase (adding 8 isopentenyl units) (rxn04308_c0), EC 2.5.1.31
   7 Isopentenyldiphosphate + trans,trans,cis-Geranylgeranyl diphosphate -> 7 PPi + 7 H+ + Bactoprenyl diphosphate  (cytosol)

Genes: CDD19613.1, CDD20405.1, CDD20357.1, CDD18656.1, CDD20336.1, CDD19620.1, CDD20411.1